AGORA2 Campylobacter jejuni subsp jejuni CF93 6: Tetrahydrobiopterin metabolism
Organism: Campylobacter jejuni subsp jejuni CF93 6
3 reactions and 3 genes.

1. 6, 7-Dihydropteridine Reductase (DHPR), EC 1.5.1.34
   6,7-dihydrobiopterin + H+ + NADH -> NAD+ + 5,6,7,8-tetrahydrobiopterin  (cytosol)
   Genes: CJJCF936_RS01010 or CJJCF936_RS01005

2. GTP Cyclohydrolase I (GTPCI), EC 3.5.4.16
   GTP + H2O -> 7,8-dihydroneopterin 3-triphosphate(4-) + Formate + H+  (cytosol)
   Genes: CJJCF936_RS04920

3. NADPH:6, 7-Dihydropteridine Oxidoreductase Ec:1.5.1.34 (r0398)
   6,7-dihydrobiopterin + H+ + NADPH -> NADP+ + 5,6,7,8-tetrahydrobiopterin  (cytosol)
   Genes: CJJCF936_RS01010 or CJJCF936_RS01005